Biosynthesis of secondary metabolites - Dermatophilus congolensis (part 2 of 2)
KEGG pathway dco01110
Organism: Dermatophilus congolensis (Prokaryotes > Bacteria > Actinomycetota > Dermatophilus)
Genes are placed on KEGG's reference pathway by orthology. The organism may not use every step.

Further reactions:
  Acetyl-CoA <=> Malonyl-CoA. ATP + Acetyl-CoA + HCO3- <=> ADP + Orthophosphate + Malonyl-CoA (R00742, EC 6.4.1.2). Catalysed by acetyl-CoA/propionyl-CoA/long-chain acyl-CoA carboxylase, biotin carboxylase, biotin carboxyl carrier protein: cfiB_1 (SAMEA4475696_0772); acetyl-CoA/propionyl-CoA carboxylase carboxyl transferase subunit: accD5_2 (SAMEA4475696_1549).
  Malonyl-CoA <=> Dodecanoyl-[acyl-carrier protein]. Malonyl-CoA + Acetyl-CoA <=> Dodecanoyl-[acyl-carrier protein] (R11671). Catalysed by [acyl-carrier-protein] S-malonyltransferase: fabD.
  Pyruvate <=> Phosphoenolpyruvate. ATP + Pyruvate <=> ADP + Phosphoenolpyruvate (R00200, EC 2.7.1.40). Catalysed by pyruvate kinase: pyk (SAMEA4475696_1812).
  Pyruvate <=> Acetyl-CoA. Pyruvate + CoA + NAD+ <=> Acetyl-CoA + CO2 + NADH + H+ (R00209, EC 1.2.1.104). Catalysed by pyruvate dehydrogenase E1 component subunit alpha: pdhA (SAMEA4475696_1254); pyruvate dehydrogenase E1 component subunit beta: pdhB (SAMEA4475696_1253); pyruvate dehydrogenase E1 component: aceE (SAMEA4475696_1556); dihydrolipoyl dehydrogenase: pdhD, lpd; pyruvate dehydrogenase E2 component (dihydrolipoyllysine-residue acetyltransferase): pdhC (SAMEA4475696_1252), dlaT (SAMEA4475696_1834).
  Pyruvate <=> Acetyl-CoA. 2 Reduced ferredoxin + Acetyl-CoA + CO2 + 2 H+ <=> 2 Oxidized ferredoxin + Pyruvate + CoA (R01196, EC 1.2.7.11). Catalysed by 2-oxoglutarate/2-oxoacid ferredoxin oxidoreductase subunit alpha: SAMEA4475696_2114; 2-oxoglutarate/2-oxoacid ferredoxin oxidoreductase subunit beta: SAMEA4475696_2115.
  Oxaloacetate <=> Phosphoenolpyruvate. GTP + Oxaloacetate <=> GDP + Phosphoenolpyruvate + CO2 (R00431, EC 4.1.1.32). Catalysed by phosphoenolpyruvate carboxykinase (GTP): pckG (SAMEA4475696_0476).
  Oxaloacetate <=> Phosphoenolpyruvate. ITP + Oxaloacetate <=> IDP + Phosphoenolpyruvate + CO2 (R00726, EC 4.1.1.32). Catalysed by phosphoenolpyruvate carboxykinase (GTP): pckG.
  L-Tyrosine <=> 3-(4-Hydroxyphenyl)pyruvate. L-Tyrosine + 2-Oxoglutarate <=> 3-(4-Hydroxyphenyl)pyruvate + L-Glutamate (R00734, EC 2.6.1.9). Catalysed by histidinol-phosphate aminotransferase: pat, cobD.
  all-trans-Neurosporene <=> beta-Zeacarotene (R04801, EC 5.5.1.19). Catalysed by lycopene beta-cyclase: crtL.
  Isopentenyl diphosphate + Geranyl diphosphate <=> 2-cis,6-trans-Farnesyl diphosphate. Geranyl diphosphate + Isopentenyl diphosphate <=> 2-cis,6-trans-Farnesyl diphosphate + Diphosphate (R08528, EC 2.5.1.68). Catalysed by short-chain Z-isoprenyl diphosphate synthase: SAMEA4475696_2148.
  Dimethylallyl diphosphate <=> tRNA containing 6-isopentenyladenosine. Dimethylallyl diphosphate + tRNA adenine <=> Diphosphate + tRNA containing 6-isopentenyladenosine (R01122, EC 2.5.1.75). Catalysed by tRNA dimethylallyltransferase: miaA (SAMEA4475696_1478).
  Dimethylallyl diphosphate <=> 1-Hydroxy-2-methyl-2-butenyl 4-diphosphate. Dimethylallyl diphosphate + 2 Oxidized ferredoxin + H2O <=> 1-Hydroxy-2-methyl-2-butenyl 4-diphosphate + 2 Reduced ferredoxin + 2 H+ (R08210, EC 1.17.7.4). Catalysed by 4-hydroxy-3-methylbut-2-en-1-yl diphosphate reductase: ispH.
  Menaquinone <=> Menaquinol. Menaquinone + H+ + NADH <=> Menaquinol + NAD+ (R02964, EC 1.6.5.2). Catalysed by NAD(P)H dehydrogenase (quinone): azoB (SAMEA4475696_0070).
  Phylloquinol <=> Phylloquinone. Phylloquinone + NADH + H+ <=> Phylloquinol + NAD+ (R03816, EC 1.6.5.2). Catalysed by NAD(P)H dehydrogenase (quinone): azoB.
  L-Valine <=> 3-Methyl-2-oxobutanoic acid. L-Valine + Pyruvate <=> 3-Methyl-2-oxobutanoic acid + L-Alanine (R01215, EC 2.6.1.66). Catalysed by alanine-synthesizing transaminase: aspC (SAMEA4475696_0424).
  2-Oxoglutarate <=> Succinyl-CoA. 2 Reduced ferredoxin + Succinyl-CoA + CO2 + 2 H+ <=> 2 Oxidized ferredoxin + 2-Oxoglutarate + CoA (R01197, EC 1.2.7.11, 1.2.7.3). Catalysed by 2-oxoglutarate/2-oxoacid ferredoxin oxidoreductase subunit alpha: SAMEA4475696_2114; 2-oxoglutarate/2-oxoacid ferredoxin oxidoreductase subunit beta: SAMEA4475696_2115.
  2-Oxoglutarate <=> Succinyl-CoA. 2-Oxoglutarate + CoA + NAD+ <=> Succinyl-CoA + CO2 + NADH + H+ (R08549, EC 1.2.1.105). Catalysed by dihydrolipoyl dehydrogenase: pdhD, lpd; multifunctional 2-oxoglutarate metabolism enzyme: kgd (SAMEA4475696_2236).
  L-Glutamate <=> 2-Oxoglutarate. 2 L-Glutamate + NADP+ <=> L-Glutamine + 2-Oxoglutarate + NADPH + H+ (R00114, EC 1.4.1.13). Catalysed by glutamate synthase (NADPH) large chain: gltB (SAMEA4475696_1814); glutamate synthase (NADPH) small chain: gltD (SAMEA4475696_1813).
  Uroporphyrinogen I <=> Coproporphyrinogen I. Uroporphyrinogen I <=> Coproporphyrinogen I + 4 CO2 (R04972, EC 4.1.1.37). Catalysed by uroporphyrinogen decarboxylase: hemE.
  Coproporphyrinogen III <=> Coproporphyrin III. Coproporphyrinogen III + 3 Oxygen <=> Coproporphyrin III + 3 Hydrogen peroxide (R04178, EC 1.3.3.15). Catalysed by protoporphyrinogen/coproporphyrinogen III oxidase: hemY.
  Protoporphyrin <=> Magnesium protoporphyrin. ATP + Protoporphyrin + Magnesium cation + H2O <=> ADP + Orthophosphate + Magnesium protoporphyrin + 2 H+ (R03877, EC 6.6.1.1). Catalysed by magnesium chelatase subunit D: bchI_1 (SAMEA4475696_0364), bchI_4 (SAMEA4475696_1441); magnesium chelatase subunit I: bchI_2 (SAMEA4475696_0365), bchI_3 (SAMEA4475696_1440).
  Heme <=> Heme O. Heme + H2O + trans,trans-Farnesyl diphosphate <=> Heme O + Diphosphate (R07411, EC 2.5.1.141). Catalysed by heme o synthase: ctaB (SAMEA4475696_1784).
  Heme O <=> Heme A. Heme O + H2O + 2 Acceptor <=> Heme A + 2 Reduced acceptor (R07412, EC 1.17.99.9). Catalysed by heme a synthase: ctaA (SAMEA4475696_1783).
  3-Phospho-D-glycerate <=> 3-Phospho-D-glyceroyl phosphate. ATP + 3-Phospho-D-glycerate <=> ADP + 3-Phospho-D-glyceroyl phosphate (R01512, EC 2.7.2.3). Catalysed by phosphoglycerate kinase: pgk (SAMEA4475696_1791).
  L-Serine <=> Pyruvate. L-Serine <=> Pyruvate + Ammonia (R00220, EC 4.3.1.17). Catalysed by L-serine dehydratase: sdaA (SAMEA4475696_0068).
  L-Cystathionine <=> L-Homocysteine. L-Cystathionine + H2O <=> L-Homocysteine + Ammonia + Pyruvate (R01286, EC 4.4.1.13). Catalysed by cysteine-S-conjugate beta-lyase: patB (SAMEA4475696_0214).
  L-Homocysteine <=> L-Methionine. 5-Methyltetrahydrofolate + L-Homocysteine <=> Tetrahydrofolate + L-Methionine (R00946, EC 2.1.1.13). Catalysed by 5-methyltetrahydrofolate--homocysteine methyltransferase: metH_2 (SAMEA4475696_1722).
  2-Oxo-5-methylthiopentanoic acid <=> Homomethionine. 2-Oxo-5-methylthiopentanoic acid + L-Amino acid <=> Homomethionine + 2-Oxo acid (R08622, EC 2.6.1.-). Catalysed by branched-chain amino acid aminotransferase: ilvE.
  L-Homocysteine <=> L-Methionine. Betaine + L-Homocysteine <=> N,N-Dimethylglycine + L-Methionine (R02821, EC 2.1.1.5). Catalysed by betaine-homocysteine S-methyltransferase: metH_1 (SAMEA4475696_1438).
  D-Glycerate <=> 2-Phospho-D-glycerate. D-Glycerate + ATP <=> 2-Phospho-D-glycerate + ADP (R08572, EC 2.7.1.165). Catalysed by glycerate 2-kinase: glxK_1 (SAMEA4475696_0787), glxK_2 (SAMEA4475696_1924).
  2-Phospho-D-glycerate <=> Phosphoenolpyruvate. 2-Phospho-D-glycerate <=> Phosphoenolpyruvate + H2O (R00658, EC 4.2.1.11). Catalysed by enolase 1/2/3: eno (SAMEA4475696_2162).
  2-Phospho-D-glycerate <=> 3-Phospho-D-glycerate (R01518, EC 5.4.2.11). Catalysed by 2,3-bisphosphoglycerate-dependent phosphoglycerate mutase: gpmA_1 (SAMEA4475696_0883).
  Ammonia <=> Carbamoyl phosphate. ATP + Ammonia + HCO3- <=> ADP + Carbamoyl phosphate + H2O (R00150, EC 2.7.2.2). Catalysed by carbamate kinase: arcC1 (SAMEA4475696_1117).
  Ammonia <=> L-Glutamine. L-Glutamine + H2O <=> L-Glutamate + Ammonia (R00256, EC 3.5.1.2, 6.3.5.5). Catalysed by glutaminase: glsA (SAMEA4475696_0358); carbamoyl-phosphate synthase large subunit: carB; carbamoyl-phosphate synthase small subunit: carA.
  L-Proline <=> (S)-1-Pyrroline-5-carboxylate. L-Proline + NAD+ <=> (S)-1-Pyrroline-5-carboxylate + NADH + H+ (R01248, EC 1.5.1.2). Catalysed by pyrroline-5-carboxylate reductase: proC (SAMEA4475696_0675).
  L-Proline <=> (S)-1-Pyrroline-5-carboxylate. L-Proline + NADP+ <=> (S)-1-Pyrroline-5-carboxylate + NADPH + H+ (R01251, EC 1.5.1.2). Catalysed by pyrroline-5-carboxylate reductase: proC.
  L-Proline <=> (S)-1-Pyrroline-5-carboxylate. L-Proline + Quinone <=> (S)-1-Pyrroline-5-carboxylate + Hydroquinone (R01253, EC 1.5.5.2). Catalysed by proline dehydrogenase: fadM (SAMEA4475696_0674); RHH-type transcriptional regulator, proline utilization regulon repressor / proline dehydrogenase / delta 1-pyrroline-5-carboxylate dehydrogenase: rocA (SAMEA4475696_0796).
  ATP + Glycerol <=> ADP + sn-Glycerol 3-phosphate (R00847, EC 2.7.1.30). Catalysed by glycerol kinase: glpK_2 (SAMEA4475696_0995).
  Links sn-Glycerol 3-phosphate and Glycerol. sn-Glycerol 3-phosphate + H2O <=> Glycerol + Orthophosphate (R00841, EC 3.1.3.21). Catalysed by glycerol-1-phosphatase: yutF (SAMEA4475696_1207).
  Phosphatidate <=> CDP-diacylglycerol. CTP + Phosphatidate <=> Diphosphate + CDP-diacylglycerol (R01799, EC 2.7.7.41). Catalysed by phosphatidate cytidylyltransferase: cdsA (SAMEA4475696_1096).
  Phosphatidate <=> 1-Acyl-sn-glycerol 3-phosphate. Phosphatidate + CoA <=> 1-Acyl-sn-glycerol 3-phosphate + Acyl-CoA (R02241, EC 2.3.1.51). Catalysed by 1-acyl-sn-glycerol-3-phosphate acyltransferase: aas (SAMEA4475696_0597), SAMEA4475696_1903.
  ADP <=> ATP. ATP + NDP <=> ADP + Nucleoside triphosphate (R00331, EC 2.7.4.6). Catalysed by nucleoside-diphosphate kinase: ndk (SAMEA4475696_1427).
  L-Ornithine <=> L-Glutamate 5-semialdehyde. L-Ornithine + 2-Oxoglutarate <=> L-Glutamate 5-semialdehyde + L-Glutamate (R00667, EC 2.6.1.13). Catalysed by ornithine--oxo-acid transaminase: rocD2 (SAMEA4475696_1447).
  sn-Glycerol 3-phosphate <=> Glycerone phosphate. sn-Glycerol 3-phosphate + NAD+ <=> Glycerone phosphate + NADH + H+ (R00842, EC 1.1.1.94). Catalysed by glycerol-3-phosphate dehydrogenase (NAD(P)+): gpsA (SAMEA4475696_1040).
  sn-Glycerol 3-phosphate <=> Glycerone phosphate. sn-Glycerol 3-phosphate + NADP+ <=> Glycerone phosphate + NADPH + H+ (R00844, EC 1.1.1.94). Catalysed by glycerol-3-phosphate dehydrogenase (NAD(P)+): gpsA.
  sn-Glycerol 3-phosphate <=> Glycerone phosphate. sn-Glycerol 3-phosphate + FAD <=> Glycerone phosphate + FADH2 (R00848, EC 1.1.5.3). Catalysed by glycerol-3-phosphate dehydrogenase: glpD (SAMEA4475696_0993).
  D-Ribulose 5-phosphate <=> D-Xylulose 5-phosphate (R01529, EC 5.1.3.1). Catalysed by ribulose-phosphate 3-epimerase: rpe (SAMEA4475696_1274).
  2-Polyprenyl-6-methoxy-1,4-benzoquinone <=> 2-Polyprenyl-3-methyl-6-methoxy-1,4-benzoquinone. 2-Polyprenyl-6-methoxy-1,4-benzoquinone + S-Adenosyl-L-methionine <=> 2-Polyprenyl-3-methyl-6-methoxy-1,4-benzoquinone + S-Adenosyl-L-homocysteine (R08774). Catalysed by demethylmenaquinone methyltransferase / 2-methoxy-6-polyprenyl-1,4-benzoquinol methylase: ubiE.
  D-Fructose 6-phosphate <=> D-Fructose 1,6-bisphosphate. ATP + D-Fructose 6-phosphate <=> ADP + D-Fructose 1,6-bisphosphate (R00756, EC 2.7.1.11). Catalysed by 6-phosphofructokinase 1: pfkA (SAMEA4475696_0626).
  D-Fructose 1,6-bisphosphate <=> Glycerone phosphate + D-Glyceraldehyde 3-phosphate (R01068, EC 4.1.2.13). Catalysed by fructose-bisphosphate aldolase, class II: fba (SAMEA4475696_2374).
  D-Glyceraldehyde 3-phosphate <=> Glycerone phosphate (R01015, EC 5.3.1.1). Catalysed by triosephosphate isomerase (TIM): tpiA (SAMEA4475696_1790).
  D-Glyceraldehyde 3-phosphate <=> 3-Phospho-D-glyceroyl phosphate. D-Glyceraldehyde 3-phosphate + Orthophosphate + NAD+ <=> 3-Phospho-D-glyceroyl phosphate + NADH + H+ (R01061, EC 1.2.1.12). Catalysed by glyceraldehyde 3-phosphate dehydrogenase (phosphorylating): gapA (SAMEA4475696_1792).
  D-Glyceraldehyde 3-phosphate + D-Fructose 6-phosphate <=> D-Erythrose 4-phosphate + D-Xylulose 5-phosphate. D-Fructose 6-phosphate + D-Glyceraldehyde 3-phosphate <=> D-Erythrose 4-phosphate + D-Xylulose 5-phosphate (R01067, EC 2.2.1.1). Catalysed by transketolase: tkt (SAMEA4475696_1785).
  D-Glyceraldehyde 3-phosphate + Sedoheptulose 7-phosphate <=> D-Xylulose 5-phosphate + D-Ribose 5-phosphate. Sedoheptulose 7-phosphate + D-Glyceraldehyde 3-phosphate <=> D-Ribose 5-phosphate + D-Xylulose 5-phosphate (R01641, EC 2.2.1.1). Catalysed by transketolase: tkt.
  D-Ribose 5-phosphate <=> 5-Phospho-alpha-D-ribose 1-diphosphate. ATP + D-Ribose 5-phosphate <=> AMP + 5-Phospho-alpha-D-ribose 1-diphosphate (R01049, EC 2.7.6.1). Catalysed by ribose-phosphate pyrophosphokinase: prs_2 (SAMEA4475696_1709), prs_3 (SAMEA4475696_2199).
  D-Ribose 5-phosphate <=> D-Ribulose 5-phosphate (R01056, EC 5.3.1.6). Catalysed by ribose 5-phosphate isomerase B: rpiB (SAMEA4475696_1408).
  D-Glyceraldehyde 3-phosphate + Sedoheptulose 7-phosphate <=> D-Erythrose 4-phosphate + D-Fructose 6-phosphate. Sedoheptulose 7-phosphate + D-Glyceraldehyde 3-phosphate <=> D-Erythrose 4-phosphate + D-Fructose 6-phosphate (R08575, EC 2.2.1.2). Catalysed by transaldolase: tal (SAMEA4475696_1786).
  D-Fructose 6-phosphate <=> D-Fructose 1,6-bisphosphate. Diphosphate + D-Fructose 6-phosphate <=> Orthophosphate + D-Fructose 1,6-bisphosphate (R00764, EC 2.7.1.90). Catalysed by diphosphate-dependent phosphofructokinase: pfp (SAMEA4475696_1674).
  2-Oxoadipate <=> Glutaryl-CoA. 2-Oxoadipate + CoA + NAD+ <=> Glutaryl-CoA + CO2 + NADH + H+ (R01933, EC 1.2.1.-). Catalysed by dihydrolipoyl dehydrogenase: pdhD, lpd.
  Indole <=> L-Tryptophan. L-Serine + Indole <=> L-Tryptophan + H2O (R00674, EC 4.2.1.20). Catalysed by tryptophan synthase alpha chain: trpA; tryptophan synthase beta chain: trpB.
  L-Arginine <=> L-Citrulline. L-Arginine + H2O <=> L-Citrulline + Ammonia (R00552, EC 3.5.3.6). Catalysed by arginine deiminase: arcA (SAMEA4475696_1119).
  Propanoyl-CoA <=> (S)-Methylmalonyl-CoA. ATP + Propanoyl-CoA + HCO3- <=> ADP + Orthophosphate + (S)-Methylmalonyl-CoA (R01859, EC 6.4.1.3). Catalysed by acetyl-CoA/propionyl-CoA/long-chain acyl-CoA carboxylase, biotin carboxylase, biotin carboxyl carrier protein: cfiB_1; acetyl-CoA/propionyl-CoA carboxylase carboxyl transferase subunit: accD5_2; propionyl-CoA/long-chain acyl-CoA carboxylase carboxyl transferase subunit: accD5_1 (SAMEA4475696_0779).
  Isocitrate <=> Oxalosuccinate. Isocitrate + NADP+ <=> Oxalosuccinate + NADPH + H+ (R01899, EC 1.1.1.42). Catalysed by isocitrate dehydrogenase: icd (SAMEA4475696_0762).
  Oxalosuccinate <=> 2-Oxoglutarate. Oxalosuccinate <=> 2-Oxoglutarate + CO2 (R00268, EC 1.1.1.42). Catalysed by isocitrate dehydrogenase: icd.
  (S)-Malate <=> Fumarate. (S)-Malate <=> Fumarate + H2O (R01082, EC 4.2.1.2). Catalysed by fumarate hydratase, class I: fumA (SAMEA4475696_0743); fumarate hydratase, class II: fumC (SAMEA4475696_1754).
  D-Glucose 1-phosphate <=> alpha-D-Glucose 6-phosphate (R00959, EC 5.4.2.2). Catalysed by phosphoglucomutase: pgm (SAMEA4475696_0980).
  alpha-D-Glucose 6-phosphate <=> beta-D-Glucose 6-phosphate (R02739, EC 5.1.3.15, 5.3.1.9). Catalysed by glucose-6-phosphate 1-epimerase: yeaD (SAMEA4475696_0248); glucose-6-phosphate isomerase: pgi (SAMEA4475696_1255).
  beta-D-Glucose 6-phosphate <=> D-Glucono-1,5-lactone 6-phosphate. beta-D-Glucose 6-phosphate + NADP+ <=> D-Glucono-1,5-lactone 6-phosphate + NADPH + H+ (R02736, EC 1.1.1.363, 1.1.1.49). Catalysed by glucose-6-phosphate 1-dehydrogenase: zwf_1 (SAMEA4475696_0527), zwf_2 (SAMEA4475696_1787).
  D-Glucono-1,5-lactone 6-phosphate <=> 6-Phospho-D-gluconate. D-Glucono-1,5-lactone 6-phosphate + H2O <=> 6-Phospho-D-gluconate (R02035, EC 3.1.1.31). Catalysed by 6-phosphogluconolactonase: pgl (SAMEA4475696_0335).
  6-Phospho-D-gluconate <=> D-Ribulose 5-phosphate. 6-Phospho-D-gluconate + NADP+ <=> D-Ribulose 5-phosphate + CO2 + NADPH + H+ (R01528, EC 1.1.1.44). Catalysed by 6-phosphogluconate dehydrogenase: yqjI_1 (SAMEA4475696_0020), gnd (SAMEA4475696_0470).
  6-Phospho-D-gluconate <=> D-Ribulose 5-phosphate. 6-Phospho-D-gluconate + NAD+ <=> D-Ribulose 5-phosphate + CO2 + NADH + H+ (R10221, EC 1.1.1.343). Catalysed by 6-phosphogluconate dehydrogenase: yqjI_1, gnd.
  beta-D-Glucose 6-phosphate <=> D-Glucono-1,5-lactone 6-phosphate. beta-D-Glucose 6-phosphate + NAD+ <=> D-Glucono-1,5-lactone 6-phosphate + NADH + H+ (R10907, EC 1.1.1.363). Catalysed by glucose-6-phosphate 1-dehydrogenase: zwf_1, zwf_2.
  alpha-D-Glucose 6-phosphate <=> beta-D-Fructose 6-phosphate (R02740, EC 5.3.1.9). Catalysed by glucose-6-phosphate isomerase: pgi.
  alpha-D-Glucose 6-phosphate <=> D-Fructose 6-phosphate (R13199, EC 5.3.1.9). Catalysed by glucose-6-phosphate isomerase: pgi.
  D-Glucose 1-phosphate <=> D-Glucose 6-phosphate (R08639, EC 5.4.2.2). Catalysed by phosphoglucomutase: pgm.
  D-Glucose 6-phosphate <=> D-Glucose. ATP + D-Glucose <=> ADP + D-Glucose 6-phosphate (R00299, EC 2.7.1.2). Catalysed by glucokinase: glkA (SAMEA4475696_1905).
  D-Gluconic acid <=> 6-Phospho-D-gluconate. ATP + D-Gluconic acid <=> ADP + 6-Phospho-D-gluconate (R01737, EC 2.7.1.12). Catalysed by gluconokinase: glpK_1 (SAMEA4475696_0399).
  D-Glucose 6-phosphate <=> D-Fructose 6-phosphate (R00771, EC 5.3.1.9). Catalysed by glucose-6-phosphate isomerase: pgi.
  1D-myo-Inositol 3-phosphate <=> myo-Inositol. 1D-myo-Inositol 3-phosphate + H2O <=> myo-Inositol + Orthophosphate (R01187, EC 3.1.3.25). Catalysed by myo-inositol-1(or 4)-monophosphatase: suhB_2 (SAMEA4475696_1859).
  Starch <=> D-Glucose 1-phosphate. Starch + Orthophosphate <=> Amylose + D-Glucose 1-phosphate (R02111, EC 2.4.1.1). Catalysed by glycogen phosphorylase: malP (SAMEA4475696_2347); 4-alpha-glucanotransferase: malQ (SAMEA4475696_1403).
  Starch <=> Maltose + Dextrin. Starch <=> Dextrin + Maltose (R02112, EC 3.2.1.1). Catalysed by maltose alpha-D-glucosyltransferase / alpha-amylase: treS (SAMEA4475696_0983).
  Maltodextrin <=> Maltose. Maltodextrin + H2O <=> Maltose (R11262, EC 3.2.1.1). Catalysed by maltose alpha-D-glucosyltransferase / alpha-amylase: treS.
  alpha,alpha-Trehalose <=> D-Glucose. alpha,alpha-Trehalose + Orthophosphate <=> D-Glucose + beta-D-Glucose 1-phosphate (R02727, EC 2.4.1.64). Catalysed by alpha,alpha-trehalose phosphorylase: kojP (SAMEA4475696_0233).
  L-Homoserine <=> O-Succinyl-L-homoserine. Succinyl-CoA + L-Homoserine <=> CoA + O-Succinyl-L-homoserine (R01777, EC 2.3.1.46). Catalysed by homoserine O-succinyltransferase/O-acetyltransferase: metA (SAMEA4475696_0010).
  O-Succinyl-L-homoserine <=> Succinate + L-Cystathionine. O-Succinyl-L-homoserine + L-Cysteine <=> L-Cystathionine + Succinate (R03260, EC 2.5.1.48). Catalysed by cystathionine gamma-synthase: metB (SAMEA4475696_0532).
  Succinate <=> Succinyl-CoA. ATP + Succinate + CoA <=> ADP + Orthophosphate + Succinyl-CoA (R00405, EC 6.2.1.5). Catalysed by succinyl-CoA synthetase alpha subunit: sucD (SAMEA4475696_0750); succinyl-CoA synthetase beta subunit: sucC (SAMEA4475696_0749).
  Succinate <=> Fumarate. Quinone + Succinate <=> Hydroquinone + Fumarate (R02164, EC 1.3.5.1). Catalysed by succinate dehydrogenase flavoprotein subunit: frdA (SAMEA4475696_2213); succinate dehydrogenase iron-sulfur subunit: frdB (SAMEA4475696_2212); succinate dehydrogenase cytochrome b subunit: SAMEA4475696_2214.
  Succinate <=> Succinyl-CoA. Succinyl-CoA + Acetate <=> Acetyl-CoA + Succinate (R10343, EC 2.8.3.18). Catalysed by succinyl-CoA:acetate CoA-transferase: scpC (SAMEA4475696_1802).
  L-Threonine <=> Glycine. L-Threonine <=> Glycine + Acetaldehyde (R00751, EC 4.1.2.48). Catalysed by threonine aldolase: ltaE_1 (SAMEA4475696_0856), ltaE_2 (SAMEA4475696_0910).
  gamma-Carotene <=> Chlorobactene. gamma-Carotene + 2 Acceptor <=> Chlorobactene + 2 Reduced acceptor (R07541, EC 1.3.99.39). Catalysed by carotenoid phi-ring synthase / carotenoid chi-ring synthase: SAMEA4475696_0719.
  Fe-coproporphyrin III <=> Coproporphyrin III. Fe-coproporphyrin III + 2 H+ <=> Coproporphyrin III + Fe2+ (R11329, EC 4.99.1.9). Catalysed by protoporphyrin/coproporphyrin ferrochelatase: hemH.
  Aminofructose 6-phosphate <=> Iminoerythrose 4-phosphate. Aminofructose 6-phosphate + D-Ribose 5-phosphate <=> Iminoerythrose 4-phosphate + Sedoheptulose 7-phosphate (R06590, EC 2.2.1.1). Catalysed by transketolase: tkt.
  AMP <=> ADP. ATP + AMP <=> 2 ADP (R00127, EC 2.7.4.3). Catalysed by adenylate kinase: adk (SAMEA4475696_2045).
  IMP <=> 1-(5'-Phosphoribosyl)-5-formamido-4-imidazolecarboxamide. IMP + H2O <=> 1-(5'-Phosphoribosyl)-5-formamido-4-imidazolecarboxamide (R01127, EC 3.5.4.10). Catalysed by phosphoribosylaminoimidazolecarboxamide formyltransferase / IMP cyclohydrolase: purH (SAMEA4475696_0755).
  IMP <=> Xanthosine 5'-phosphate. IMP + NAD+ + H2O <=> Xanthosine 5'-phosphate + NADH + H+ (R01130, EC 1.1.1.205). Catalysed by IMP dehydrogenase: guaB_1 (SAMEA4475696_0710), SAMEA4475696_0729.
  Xanthosine 5'-phosphate <=> Xanthine. Xanthosine 5'-phosphate + Diphosphate <=> Xanthine + 5-Phospho-alpha-D-ribose 1-diphosphate (R02142, EC 2.4.2.8). Catalysed by hypoxanthine phosphoribosyltransferase: hpt (SAMEA4475696_0659).
  Xanthosine 5'-phosphate <=> Xanthosine. Xanthosine 5'-phosphate + H2O <=> Xanthosine + Orthophosphate (R02719, EC 3.1.3.5). Catalysed by 5'-nucleotidase: yhcR (SAMEA4475696_0290).
  Xanthosine <=> Xanthine. Xanthosine + Orthophosphate <=> Xanthine + alpha-D-Ribose 1-phosphate (R02297, EC 2.4.2.1). Catalysed by purine-nucleoside phosphorylase: deoD (SAMEA4475696_1018).
  L-Asparagine <=> L-Aspartate. L-Asparagine + H2O <=> L-Aspartate + Ammonia (R00485, EC 3.5.1.1). Catalysed by L-asparaginase: ansA (SAMEA4475696_2112).
  L-Asparagine <=> L-Aspartate. ATP + L-Aspartate + L-Glutamine + H2O <=> AMP + Diphosphate + L-Asparagine + L-Glutamate (R00578, EC 6.3.5.4). Catalysed by asparagine synthase (glutamine-hydrolysing): asnB (SAMEA4475696_2192).
  N-Acetylornithine <=> L-Ornithine. N-Acetylornithine + H2O <=> Acetate + L-Ornithine (R00669, EC 3.5.1.16). Catalysed by acetylornithine deacetylase: argE (SAMEA4475696_0130).
  (S)-Lactate <=> Pyruvate. (S)-Lactate + NAD+ <=> Pyruvate + NADH + H+ (R00703, EC 1.1.1.27). Catalysed by L-lactate dehydrogenase: ldhP (SAMEA4475696_0465).
  5-Phosphoribosylamine <=> 5-Phospho-alpha-D-ribose 1-diphosphate. 5-Phosphoribosylamine + Diphosphate + L-Glutamate <=> L-Glutamine + 5-Phospho-alpha-D-ribose 1-diphosphate + H2O (R01072, EC 2.4.2.14). Catalysed by amidophosphoribosyltransferase: purF (SAMEA4475696_2363).
  L-Leucine <=> 4-Methyl-2-oxopentanoate. L-Leucine + 2-Oxoglutarate <=> 4-Methyl-2-oxopentanoate + L-Glutamate (R01090, EC 2.6.1.42). Catalysed by branched-chain amino acid aminotransferase: ilvE.
  beta-D-Glucose <=> beta-D-Glucose 6-phosphate. ATP + beta-D-Glucose <=> ADP + beta-D-Glucose 6-phosphate (R01600, EC 2.7.1.2). Catalysed by glucokinase: glkA.
  beta-D-Glucose <=> beta-D-Glucose 6-phosphate. Polyphosphate + beta-D-Glucose <=> Polyphosphate + beta-D-Glucose 6-phosphate (R02187, EC 2.7.1.63). Catalysed by polyphosphate glucokinase: ppgK (SAMEA4475696_1604).
  Apo-[acyl-carrier protein] <=> Acyl-carrier protein. CoA + Apo-[acyl-carrier protein] <=> Adenosine 3',5'-bisphosphate + Acyl-carrier protein (R01625, EC 2.7.8.7). Catalysed by holo-[acyl-carrier protein] synthase: acpS (SAMEA4475696_2144).
  alpha-D-Glucose <=> alpha-D-Glucose 6-phosphate. ATP + alpha-D-Glucose <=> ADP + alpha-D-Glucose 6-phosphate (R01786, EC 2.7.1.2). Catalysed by glucokinase: glkA.
  alpha-D-Glucose <=> alpha-D-Glucose 6-phosphate. Polyphosphate + alpha-D-Glucose <=> Polyphosphate + alpha-D-Glucose 6-phosphate (R02189, EC 2.7.1.63). Catalysed by polyphosphate glucokinase: ppgK.
  Long-chain acyl-CoA <=> Long-chain alcohol. Long-chain acyl-CoA + 2 NADPH + 2 H+ <=> Long-chain alcohol + 2 NADP+ + CoA (R10104, EC 1.2.1.84). Catalysed by alcohol-forming fatty acyl-CoA reductase: lgrD_1 (SAMEA4475696_1182).
  5-Phosphoribosylamine <=> 5'-Phosphoribosylglycinamide. ATP + 5-Phosphoribosylamine + Glycine <=> ADP + Orthophosphate + 5'-Phosphoribosylglycinamide (R04144, EC 6.3.4.13). Catalysed by phosphoribosylamine---glycine ligase: purD (SAMEA4475696_2368).
  5'-Phosphoribosylglycinamide <=> 5'-Phosphoribosyl-N-formylglycinamide. 10-Formyltetrahydrofolate + 5'-Phosphoribosylglycinamide <=> Tetrahydrofolate + 5'-Phosphoribosyl-N-formylglycinamide (R04325, EC 2.1.2.2). Catalysed by phosphoribosylglycinamide formyltransferase 1: purN (SAMEA4475696_0754).
  5'-Phosphoribosyl-N-formylglycinamide <=> 2-(Formamido)-N1-(5'-phosphoribosyl)acetamidine. ATP + 5'-Phosphoribosyl-N-formylglycinamide + L-Glutamine + H2O <=> ADP + Orthophosphate + 2-(Formamido)-N1-(5'-phosphoribosyl)acetamidine + L-Glutamate (R04463, EC 6.3.5.3). Catalysed by phosphoribosylformylglycinamidine synthase: purL (SAMEA4475696_0492).
  2-(Formamido)-N1-(5'-phosphoribosyl)acetamidine <=> Aminoimidazole ribotide. ATP + 2-(Formamido)-N1-(5'-phosphoribosyl)acetamidine <=> ADP + Orthophosphate + Aminoimidazole ribotide (R04208, EC 6.3.3.1). Catalysed by phosphoribosylformylglycinamidine cyclo-ligase: purM (SAMEA4475696_2362).
  Aminoimidazole ribotide <=> 5-Carboxyamino-1-(5-phospho-D-ribosyl)imidazole. ATP + Aminoimidazole ribotide + HCO3- <=> ADP + Orthophosphate + 5-Carboxyamino-1-(5-phospho-D-ribosyl)imidazole (R07404, EC 6.3.4.18). Catalysed by 5-(carboxyamino)imidazole ribonucleotide synthase: purK (SAMEA4475696_0784).
  5-Carboxyamino-1-(5-phospho-D-ribosyl)imidazole <=> 1-(5-Phospho-D-ribosyl)-5-amino-4-imidazolecarboxylate (R07405, EC 5.4.99.18). Catalysed by 5-(carboxyamino)imidazole ribonucleotide mutase: purE (SAMEA4475696_0785).
  1-(5-Phospho-D-ribosyl)-5-amino-4-imidazolecarboxylate <=> 1-(5'-Phosphoribosyl)-5-amino-4-(N-succinocarboxamide)-imidazole. ATP + 1-(5-Phospho-D-ribosyl)-5-amino-4-imidazolecarboxylate + L-Aspartate <=> ADP + Orthophosphate + 1-(5'-Phosphoribosyl)-5-amino-4-(N-succinocarboxamide)-imidazole (R04591, EC 6.3.2.6). Catalysed by phosphoribosylaminoimidazole-succinocarboxamide synthase: purC (SAMEA4475696_2367).
  1-(5'-Phosphoribosyl)-5-amino-4-(N-succinocarboxamide)-imidazole <=> 1-(5'-Phosphoribosyl)-5-amino-4-imidazolecarboxamide. 1-(5'-Phosphoribosyl)-5-amino-4-(N-succinocarboxamide)-imidazole <=> Fumarate + 1-(5'-Phosphoribosyl)-5-amino-4-imidazolecarboxamide (R04559, EC 4.3.2.2). Catalysed by adenylosuccinate lyase: purB (SAMEA4475696_0158).
  1-(5'-Phosphoribosyl)-5-amino-4-imidazolecarboxamide <=> 1-(5'-Phosphoribosyl)-5-formamido-4-imidazolecarboxamide. 10-Formyltetrahydrofolate + 1-(5'-Phosphoribosyl)-5-amino-4-imidazolecarboxamide <=> Tetrahydrofolate + 1-(5'-Phosphoribosyl)-5-formamido-4-imidazolecarboxamide (R04560, EC 2.1.2.3). Catalysed by phosphoribosylaminoimidazolecarboxamide formyltransferase / IMP cyclohydrolase: purH.
  2-Octaprenyl-6-methoxy-1,4-benzoquinone <=> 2-Octaprenyl-3-methyl-6-methoxy-1,4-benzoquinone. 2-Octaprenyl-6-methoxy-1,4-benzoquinone + S-Adenosyl-L-methionine <=> 2-Octaprenyl-3-methyl-6-methoxy-1,4-benzoquinone + S-Adenosyl-L-homocysteine (R04990). Catalysed by demethylmenaquinone methyltransferase / 2-methoxy-6-polyprenyl-1,4-benzoquinol methylase: ubiE.
  Very-long-chain acyl-CoA <=> Very-long-chain alpha-carboxyacyl-CoA. ATP + Very-long-chain acyl-CoA + HCO3- <=> ADP + Orthophosphate + Very-long-chain alpha-carboxyacyl-CoA (R13256, EC 6.4.1.-). Catalysed by acetyl-CoA/propionyl-CoA/long-chain acyl-CoA carboxylase, biotin carboxylase, biotin carboxyl carrier protein: cfiB_1; propionyl-CoA/long-chain acyl-CoA carboxylase carboxyl transferase subunit: accD5_1.
  Links Very-long-chain acyl-[acyl-carrier protein] and Very-long-chain trans-2-enoyl-[acyl-carrier protein]. Very-long-chain acyl-[acyl-carrier protein] + NAD+ <=> Very-long-chain trans-2-enoyl-[acyl-carrier protein] + NADH + H+ (R13265, EC 1.3.1.118). Catalysed by meromycolic acid enoyl-[acyl-carrier protein] reductase: inhA.
  Links Sinigrin and Sinigrin-6-phosphate. Sinigrin + Protein N(pi)-phospho-L-histidine <=> Sinigrin-6-phosphate + Protein histidine (R13791, EC 2.7.1.-). Catalysed by beta-glucoside PTS system EIICBA component: bglF_1 (SAMEA4475696_1035), bglF_2 (SAMEA4475696_1180).
  UDP-glucose <=> D-Glucose 1-phosphate. UTP + D-Glucose 1-phosphate <=> Diphosphate + UDP-glucose (R00289, EC 2.7.7.9). Catalysed by UTP--glucose-1-phosphate uridylyltransferase: SAMEA4475696_0541.
  UDP-glucose <=> Amylose. UDP-glucose + Amylose <=> UDP + Amylose (R00292, EC 2.4.1.11). Catalysed by glycogen synthase: SAMEA4475696_0741.
  D-Fructose <=> D-Fructose 6-phosphate. ATP + D-Fructose <=> ADP + D-Fructose 6-phosphate (R00760, EC 2.7.1.4). Catalysed by fructokinase: iolC_1 (SAMEA4475696_0074).
  Sucrose <=> D-Fructose. Sucrose + H2O <=> D-Fructose + D-Glucose (R00801, EC 3.2.1.20). Catalysed by alpha-glucosidase: malL (SAMEA4475696_1400).
  UDP-glucose <=> alpha,alpha'-Trehalose 6-phosphate. UDP-glucose + alpha-D-Glucose 6-phosphate <=> UDP + alpha,alpha'-Trehalose 6-phosphate (R02737, EC 2.4.1.15). Catalysed by trehalose 6-phosphate synthase: otsA (SAMEA4475696_0897).
  alpha,alpha'-Trehalose 6-phosphate <=> alpha,alpha-Trehalose. alpha,alpha'-Trehalose 6-phosphate + H2O <=> alpha,alpha-Trehalose + Orthophosphate (R02778, EC 3.1.3.12). Catalysed by trehalose 6-phosphate phosphatase: otsB (SAMEA4475696_0896).
  Prephytoene diphosphate <=> all-trans-Phytoene + Diphosphate (R07270, EC 2.5.1.32). Catalysed by 15-cis-phytoene synthase: crtM.
  Enzyme N6-(dihydrolipoyl)lysine + NAD+ <=> Enzyme N6-(lipoyl)lysine + NADH + H+ (R07618, EC 1.8.1.4). Catalysed by dihydrolipoyl dehydrogenase: pdhD, lpd.
  Long-chain acyl-[acyl-carrier protein] + NAD+ <=> Long-chain trans-2-enoyl-[acyl-carrier protein] + NADH + H+ (R13261, EC 1.3.1.118). Catalysed by meromycolic acid enoyl-[acyl-carrier protein] reductase: inhA.

Other genes on the map:
  ppdK (SAMEA4475696_0120): Pyruvate, phosphate dikinase [K01006; EC 2.7.9.1]
  pvdA (SAMEA4475696_0059): L-ornithine 5-monooxygenase [K10531; EC 1.14.13.195, 1.14.13.196]

Modules complete in this genome:
  Cysteine biosynthesis, serine => cysteine (M00021)
  C10-C20 isoprenoid biosynthesis, bacteria (M00364)
  C10-C20 isoprenoid biosynthesis, archaea (M00365)
  Threonine biosynthesis, aspartate => homoserine => threonine (M00018)
  C5 isoprenoid biosynthesis, non-mevalonate pathway (M00096)
  Lycopene biosynthesis, geranylgeranyl-PP => lycopene (M00097)
